One subsystem of iPSC_DA (opencobra/cobratoolbox), a genome-scale metabolic model of Homo sapiens: 8 reactions and 31 genes.

1. RE3413
   4-Hydroxy-2-Nonenal ⇌ 3,4-Epoxynonanal  (cytosol)

2. RE3417
   1-Hydroperoxy-8-Carboxyoctyl 3,4-Epoxynon-(2E)-Enyl Ether ⇌ Proton + 3,4-Epoxynonanal + Azelaic Acid  (cytosol)

3. RE3420
   1-Hydroperoxy-8-Carboxyoctyl 3,4-Epoxynon-(2E)-Enyl Ether ⇌ 3 Proton + 4-Oxo-2-Nonenal + Azelaic Acid  (cytosol)

4. RE2346
   4-Hydroperoxy-2-Nonenal ⇌ Water + 4-Oxo-2-Nonenal  (cytosol)

5. Linoleate 13S-Lipoxygenase
   Oxygen + Linoleate → 13-L-Hydroperoxylinoleic Acid  (cytosol)
   Genes: ALOX15 or ALOX15B

6. RE3411
   Water + 13-L-Hydroperoxylinoleic Acid ⇌ 4-Hydroperoxy-2-Nonenal + Nonanoic Acid  (cytosol)

7. Unspecific Monooxygenase
   Oxygen + Proton + Nicotinamide Adenine Dinucleotide Phosphate - Reduced + Linoleate → Water + Nicotinamide Adenine Dinucleotide Phosphate + (9Z)-12,13-Epoxyoctadecenoic acid (12(13)-EpOME)  (cytosol)
   Genes: CYP3A43 or CYP2D6 or CYP3A5 or CYP2C18 or CYP2E1 or CYP2J2 or CYP19A1 or CYP1B1 or CYP2C9 or CYP2C8 or CYP1A1 or CYP1A2 or CYP4B1 or CYP2U1 or CYP3A4 or CYP3A7 or CYP2C19 or CYP2S1 or CYP4F11 or CYP4Z1 or CYP4F12 or CYP4X1 or CYP4F8 or CYP2B6 or CYP2F1 or CYP2A13 or CYP2A7 or CYP2A6

8. Microsomal Epoxide Hydrolase
   Water + (9Z)-12,13-Epoxyoctadecenoic acid (12(13)-EpOME) ⇌ 12,13-Hydroxyoctadec-9(Z)-Enoate  (cytosol)
   Genes: EPHX2

Subsystem: Linoleate metabolism